One subsystem of Lactobacillus brevis strain TMW 1.2112 (Tjmoutinho/Lactobacillus), a genome-scale metabolic model of Levilactobacillus brevis: 4 reactions and 5 genes.
The model file names no subsystems; reactions are grouped by the subsystem or pathway that their identifiers have in BiGG, VMH, KEGG or MetaCyc, so a group may be only a fragment of its pathway.

1. dTDPglucose 4,6-hydro-lyase, EC 4.2.1.46
   dTDPglucose -> H2O + dTDP-4-oxo-6-deoxy-D-glucose  (cytosol)
   Genes: 1580__SBML_DOTuSBML_DOT__peg_._821

2. 1D-myo-Inositol 3-phosphate phosphohydrolase, EC 3.1.3.25
   H2O + Inositol 3-phosphate -> Phosphate + L-Inositol  (cytosol)
   Genes: 1580__SBML_DOTuSBML_DOT__peg_._1132

3. ATP:streptomycin 6-phosphotransferase, EC 2.7.1.72
   ATP + Streptomycin <-> ADP + Streptomycin 6-phosphate  (cytosol)
   Genes: 1580__SBML_DOTuSBML_DOT__peg_._1002 or 1580__SBML_DOTuSBML_DOT__peg_._744

4. ATP:D-glucose 6-phosphotransferase, EC 2.7.1.1, 2.7.1.2
   ATP + D-Glucose <-> ADP + H+ + D-glucose-6-phosphate  (cytosol)
   Genes: 1580__SBML_DOTuSBML_DOT__peg_._1556

Genes: 1580__SBML_DOTuSBML_DOT__peg_._821, 1580__SBML_DOTuSBML_DOT__peg_._1132, 1580__SBML_DOTuSBML_DOT__peg_._1002, 1580__SBML_DOTuSBML_DOT__peg_._744, 1580__SBML_DOTuSBML_DOT__peg_._1556

Subsystem: Streptomycin biosynthesis